Carbohydrate metabolism: Glycolysis / Gluconeogenesis in an organism or community that the file does not name
Subsystem of Model Exported from COBRA Toolbox (HerbertYao/algal-pcFBA), a genome-scale metabolic model of an organism or community that the file does not name. It holds 14 reactions and 14 genes.

1. phoglycerate mutase [transferred to 5.4.2.11 and 5.4.2.12] (NanoG0409)
   D-Glycerate 3-phosphate ⇌ 2-Phospho-D-glycerate  (chloroplast)
   Genes: CHLREDRAFT_99328 or CHLREDRAFT_123133 or CHLREDRAFT_190735

2. phosphopyruvate hydratase (NanoG0406), EC 4.2.1.11
   H+ + 2-Phospho-D-glycerate ⇌ H2O + Phosphoenolpyruvate  (chloroplast)
   Genes: CHLREDRAFT_140618 or CHLREDRAFT_83064

3. pyruvate kinase, chloroplast (NanoG0425), EC 2.7.1.40
   H+ + Adenosine 5'-diphosphate + Phosphoenolpyruvate → Adenosine 5'-triphosphate + Pyruvate  (chloroplast)
   Genes: CHLREDRAFT_136854 or CHLREDRAFT_192294

4. glucokinase (NanoG1706), EC 2.7.1.2
   Adenosine 5'-triphosphate + D-Glucose → H+ + Adenosine 5'-diphosphate + D-Glucose 6-phosphate  (chloroplast)
   Genes: CHLREDRAFT_145987 or CHLREDRAFT_146575

5. Pyruvate:carbon-dioxide ligase (R00344_h), EC 6.4.1.1
   Oxaloacetate + Adenosine 5'-diphosphate + Orthophosphate → Adenosine 5'-triphosphate + Pyruvate + Bicarbonate  (chloroplast)

6. Phosphofructokinase (R00756_h), EC 2.7.1.11
   Adenosine 5'-triphosphate + D-Fructose 6-phosphate → Adenosine 5'-diphosphate + D-Fructose 1,6-bisphosphate  (chloroplast)
   Genes: CHLREDRAFT_196430

7. glucose-6-phosphate isomerase (NanoG0404), EC 5.3.1.9
   D-Glucose 6-phosphate ⇌ D-Fructose 6-phosphate  (chloroplast)
   Genes: CHLREDRAFT_135220

8. phosphoglucomutase (alpha-d-glucose-1,6-bisphosphate-dependent) (NanoG0417), EC 5.4.2.2
   D-Glucose 6-phosphate ⇌ D-Glucose 1-phosphate  (chloroplast)
   Genes: CHLREDRAFT_81483 or CHLREDRAFT_130104

9. Glucose 6-phosphatase (R00303_h), EC 3.1.3.9
   H2O + D-Glucose 6-phosphate → Orthophosphate + D-Glucose  (chloroplast)

10. atp:pyruvate 2-o-phosphotransferase (NanoG0428), EC 2.7.1.40
   H+ + Phosphoenolpyruvate + Uridine 5'-diphosphate → Pyruvate + Uridine 5'-triphosphate  (chloroplast)
   Genes: CHLREDRAFT_136854 or CHLREDRAFT_192294

11. atp:pyruvate 2-o-phosphotransferase (NanoG0431), EC 2.7.1.40
   H+ + Phosphoenolpyruvate + Guanosine 5'-diphosphate → Pyruvate + Guanosine 5-triphosphate  (chloroplast)
   Genes: CHLREDRAFT_136854 or CHLREDRAFT_192294

12. atp:pyruvate 2-o-phosphotransferase (NanoG0434), EC 2.7.1.40
   H+ + Phosphoenolpyruvate + Cytidine 5'-diphosphate → Pyruvate + Cytidine 5'-triphosphate  (chloroplast)
   Genes: CHLREDRAFT_136854 or CHLREDRAFT_192294

13. glyceraldehyde-3-phosphate dehydrogenase (phosphorylating) (NanoG0437), EC 1.2.1.12
   H+ + Reduced nicotinamide adenine dinucleotide + 1,3-Bisphospho-D-glycerate ⇌ Orthophosphate + NAD+ + D-Glyceraldehyde 3-phosphate  (chloroplast)
   Genes: CHLREDRAFT_26265

14. Phosphate:oxaloacetate carboxy-lyase (NanoG1707), EC 4.1.1.31
   Oxaloacetate + Orthophosphate → H2O + CO2 + Phosphoenolpyruvate  (chloroplast)